Cardiolipin Biosynthesis CL(8:0/11:0/i-12:0/13:0) (SMP0228589)

Organism: Homo sapiens
Category: Metabolite Pathway / Metabolic

Summary:
Cardiolipin (CL) is an important component of the inner mitochondrial membrane where it constitutes about 20% of the total lipid composition. It is essential for the optimal function of numerous enzymes that are involved in mitochondrial energy metabolism (Wikipedia). Cardiolipin biosynthesis occurs mainly in the mitochondria, but there also exists an alternative synthesis route for CDP-diacylglycerol that takes place in the endoplasmic reticulum. This second route may supplement this pathway. All membrane-localized enzymes are coloured dark green in the image. First, dihydroxyacetone phosphate (or glycerone phosphate) from glycolysis is used by the cytosolic enzyme glycerol-3-phosphate dehydrogenase [NAD(+)] to synthesize sn-glycerol 3-phosphate. Second, the mitochondrial outer membrane enzyme glycerol-3-phosphate acyltransferase esterifies an acyl-group to the sn-1 position of sn-glycerol 3-phosphate to form 1-acyl-sn-glycerol 3-phosphate (lysophosphatidic acid or LPA). Third, the enzyme 1-acyl-sn-glycerol-3-phosphate acyltransferase converts LPA into phosphatidic acid (PA or 1,2-diacyl-sn-glycerol 3-phosphate) by esterifying an acyl-group to the sn-2 position of the glycerol backbone. PA is then transferred to the inner mitochondrial membrane to continue cardiolipin synthesis. Fourth, magnesium-dependent phosphatidate cytidylyltransferase catalyzes the conversion of PA into CDP-diacylglycerol. Fifth, CDP-diacylglycerol--glycerol-3-phosphate 3-phosphatidyltransferase synthesizes phosphatidylglycerophosphate (PGP). Sixth, phosphatidylglycerophosphatase and protein-tyrosine phosphatase dephosphorylates PGP to form phosphatidylglycerol (PG). Last, cardiolipin synthase catalyzes the synthesis of cardiolipin by transferring a phosphatidyl group from a second CDP-diacylglycerol to PG. It requires a divalent metal cation cofactor.

Reactions among these elements:
1. Dihydroxyacetone phosphate + NADH => Glycerol 3-phosphate + NAD; catalysed by Glycerol-3-phosphate dehydrogenase [NAD(+)], cytoplasmic (GPD1)
2. Octanoyl-CoA + Glycerol 3-phosphate => Coenzyme A + LysoPA(8:0/0:0); catalysed by Glycerol-3-phosphate acyltransferase (GPAM)

Proteins:
Glycerol-3-phosphate dehydrogenase [NAD(+)], cytoplasmic (GPD1, P21695); 1-Acyl-sn-glycerol-3-phosphate acyltransferase epsilon (AGPAT5, Q9NUQ2); Phosphatidate cytidylyltransferase 2 (CDS2, O95674); CDP-diacylglycerol--glycerol-3-phosphate 3-phosphatidyltransferase, mitochondrial (PGS1, Q32NB8); Phosphatidylglycerophosphatase and protein-tyrosine phosphatase 1 (PTPMT1, Q8WUK0); Cardiolipin synthase (CRLS1, Q9UJA2); Glycerol-3-phosphate acyltransferase

Genes in the diagram:
GPAM

Metabolites:
Coenzyme A; Cytidine monophosphate; Cytidine triphosphate; Dihydroxyacetone phosphate; Glycerol 3-phosphate; Hydrogen Ion; LysoPA(8:0/0:0); NAD; NADH; Octanoyl-CoA; PG(16:0/16:0); Phosphate; Pyrophosphate; Undecanoyl-CoA; Water

References:
PMID 16678169, PMID 21173190, PMID 22409430, PMID 18238778, PMID 16460752, PMID 24549054, PMID 7772607, PMID 14702039, PMID 17974005